Glycine, serine and threonine metabolism in an organism or community that the file does not name
Subsystem of 352_or_mb1_mdr_rdr_dp_mb2_lib_bz_fix (JorgeAEP/JorgeEspejel_MasterThesis), a genome-scale metabolic model of an organism or community that the file does not name. It holds 5 reactions and 7 genes.
The model file names no subsystems; reactions are grouped by the subsystem or pathway that their identifiers have in BiGG, VMH, KEGG or MetaCyc, so a group may be only a fragment of its pathway.

reaction | equation | compartment | EC | gene rule | PMID
BEF | Betaine aldehyde + FAD + H2O => FADH2 + Glycine betaine + H+ | cytosol | - | HDIOOA_04063 | -
Betaine-aldehyde dehydrogenase | Betaine aldehyde + H2O + NAD+ => Glycine betaine + 2 H+ + NADH | cytosol | 1.2.1.8 | HDIOOA_00598 or HDIOOA_01152 or HDIOOA_03227 or HDIOOA_04064 | -
O-phospho-L-serine phosphohydrolase | H2O + O-Phospho-L-serine => Phosphate + L-Serine | cytosol | 3.1.3.3 | - | -
Serine racemase | L-Serine <=> D-Serine | cytosol | 5.1.1.10, 5.1.1.18 | HDIOOA_00699 | -
L-serine ammonia-lyase | L-Serine => H+ + Ammonia + Pyruvate | cytosol | 4.3.1.15, 4.3.1.17, 4.3.1.19 | HDIOOA_02063 | -

Genes: HDIOOA_04063, HDIOOA_00598, HDIOOA_01152, HDIOOA_03227, HDIOOA_04064, HDIOOA_00699, HDIOOA_02063